One subsystem of Campylobacter_jejuni_subsp._jejuni_NCTC_11168_SEED_model (dengxiao01/model_contorl), a genome-scale metabolic model of Campylobacter jejuni subsp. jejuni NCTC 11168 = ATCC 700819: 11 reactions and 10 genes.
The model file names no subsystems; reactions are grouped by the subsystem or pathway that their identifiers have in BiGG, VMH, KEGG or MetaCyc, so a group may be only a fragment of its pathway.

1. mnxr103169c3, EC 5.3.1.16
   1-(5-phospho-beta-D-ribosyl)-5-[(5-phospho-beta-D-ribosylamino)methylideneamino]imidazole-4-carboxamide <=> 5-[(5-phospho-1-deoxy-D-ribulos-1-ylimino)methylamino]-1-(5-phospho-beta-D-ribosyl)imidazole-4-carboxamide  (cytoplasm)
   Genes: peg.1507
   Rhea 15469, 15470; KEGG R04640; MetaNetX MNXR103169

2. mnxr188249c3, EC 2.4.2.-, 4.1.3.-, 4.3.2.10
   5-[(5-phospho-1-deoxy-D-ribulos-1-ylimino)methylamino]-1-(5-phospho-beta-D-ribosyl)imidazole-4-carboxamide + L-glutamine => 5-amino-1-(5-phospho-beta-D-ribosyl)imidazole-4-carboxamide + D-erythro-1-(imidazol-4-yl)glycerol 3-phosphate + H(+) + L-glutamate  (cytoplasm)
   Genes: peg.1509
   Rhea 24793, 24794; KEGG R04558; MetaNetX MNXR188249

3. mnxr100813c3, EC 4.2.1.19
   D-erythro-1-(imidazol-4-yl)glycerol 3-phosphate => 3-(imidazol-4-yl)-2-oxopropyl phosphate + H2O  (cytoplasm)
   Genes: peg.1505
   Rhea 11040, 11041; KEGG R03457; MetaNetX MNXR100813

4. mnxr95852c3, EC 2.6.1.9
   3-(imidazol-4-yl)-2-oxopropyl phosphate + L-glutamate <=> L-histidinol phosphate + 2-oxoglutarate  (cytoplasm)
   Genes: (peg.1355 and peg.1356) or peg.286
   Rhea 23744, 23745; KEGG R03243; MetaNetX MNXR95852

5. mnxr100642c3, EC 3.1.3.15
   L-histidinol phosphate + H2O => L-histidinol + phosphate  (cytoplasm)
   Genes: peg.1505
   Rhea 14465, 14466; KEGG R03013; MetaNetX MNXR100642

6. mnxr147964c3, EC 1.1.1.23
   NADH + H(+) + L-histidinal <=> L-histidinol + NAD(+)  (cytoplasm)
   Genes: peg.1504
   Rhea 33799, 33800; KEGG R03012; MetaNetX MNXR147964

7. mnxr147168c3, EC 1.1.1.23
   NADH + L-histidine + 2 H(+) <=> L-histidinal + NAD(+) + H2O  (cytoplasm)
   Genes: peg.1504
   Rhea 33803, 33804; KEGG R01163; MetaNetX MNXR147168

8. mnxr146119c3, EC 3.5.4.19
   1-(5-phospho-beta-D-ribosyl)-5-[(5-phospho-beta-D-ribosylamino)methylideneamino]imidazole-4-carboxamide <=> 1-(5-phospho-beta-D-ribosyl)-5'-AMP + H2O  (cytoplasm)
   Genes: peg.1510
   Rhea 20049, 20050; KEGG R04037; MetaNetX MNXR146119

9. mnxr189826c3, EC 2.7.6.1
   alpha-D-ribose 5-phosphate + ATP <=> 5-phospho-alpha-D-ribose 1-diphosphate + 3 H(+) + AMP  (cytoplasm)
   Genes: peg.848
   Rhea 15609, 15610; KEGG R01049; MetaNetX MNXR189826

10. mnxr153057c3, EC 2.4.2.17
   5-phospho-alpha-D-ribose 1-diphosphate + ATP => diphosphate + 1-(5-phospho-beta-D-ribosyl)-ATP  (cytoplasm)
   Genes: peg.1503
   Rhea 18473, 18474; KEGG R01071; MetaNetX MNXR153057

11. mnxr146121c3, EC 3.6.1.31
   1-(5-phospho-beta-D-ribosyl)-ATP + H2O => diphosphate + H(+) + 1-(5-phospho-beta-D-ribosyl)-5'-AMP  (cytoplasm)
   Genes: peg.1510
   Rhea 22828, 22829; KEGG R04035; MetaNetX MNXR146121

Subsystem: Histidine metabolism